Cardiolipin Biosynthesis CL(14:0/14:0/19:0/22:0) (SMP0198989)

Organism: Homo sapiens
Category: Metabolite Pathway / Metabolic

Description:
Cardiolipin (CL) is an important component of the inner mitochondrial membrane where it constitutes about 20% of the total lipid composition. It is essential for the optimal function of numerous enzymes that are involved in mitochondrial energy metabolism (Wikipedia). Cardiolipin biosynthesis occurs mainly in the mitochondria, but there also exists an alternative synthesis route for CDP-diacylglycerol that takes place in the endoplasmic reticulum. This second route may supplement this pathway. All membrane-localized enzymes are coloured dark green in the image. First, dihydroxyacetone phosphate (or glycerone phosphate) from glycolysis is used by the cytosolic enzyme glycerol-3-phosphate dehydrogenase [NAD(+)] to synthesize sn-glycerol 3-phosphate. Second, the mitochondrial outer membrane enzyme glycerol-3-phosphate acyltransferase esterifies an acyl-group to the sn-1 position of sn-glycerol 3-phosphate to form 1-acyl-sn-glycerol 3-phosphate (lysophosphatidic acid or LPA). Third, the enzyme 1-acyl-sn-glycerol-3-phosphate acyltransferase converts LPA into phosphatidic acid (PA or 1,2-diacyl-sn-glycerol 3-phosphate) by esterifying an acyl-group to the sn-2 position of the glycerol backbone. PA is then transferred to the inner mitochondrial membrane to continue cardiolipin synthesis. Fourth, magnesium-dependent phosphatidate cytidylyltransferase catalyzes the conversion of PA into CDP-diacylglycerol. Fifth, CDP-diacylglycerol--glycerol-3-phosphate 3-phosphatidyltransferase synthesizes phosphatidylglycerophosphate (PGP). Sixth, phosphatidylglycerophosphatase and protein-tyrosine phosphatase dephosphorylates PGP to form phosphatidylglycerol (PG). Last, cardiolipin synthase catalyzes the synthesis of cardiolipin by transferring a phosphatidyl group from a second CDP-diacylglycerol to PG. It requires a divalent metal cation cofactor.

References:
PMID 16678169, PMID 21173190, PMID 22409430, PMID 18238778, PMID 24549054, PMID 7772607, PMID 14702039, PMID 17974005